One subsystem of Model Exported from COBRA Toolbox (emilpaulitz/PCM), a genome-scale metabolic model of an organism or community that the file does not name: 50 reactions and 63 genes.

1. ATP:L-aspartate 4-phosphotransferase, EC 2.7.2.4
   Adenosine 5-triphosphate + Aspartate → Adenosine 5-diphosphate + Aspartyl-4-phosphate  (chloroplast)
   Genes: LOC117919964 or LOC117930862 or lcl_NC_048448.1_prot_XP_034675986.1_2927

2. ATP:N-acetyl-L-glutamate 5-phosphotransferase, EC 2.7.2.8
   Adenosine 5-triphosphate + H+, proton + N-Acetyl-L-glutamate ⇌ Adenosine 5-diphosphate + N-Acetyl-L-glutamate 5-phosphate  (chloroplast)
   Genes: LOC117911994 or LOC117918326

3. N-acetyl-L-glutamate-5-semialdehyde:NADP+ 5-oxidoreductase (phosphrylating), EC 1.2.1.38
   NADP+ + Orthophosphate + H+, proton + N-Acetyl-L-glutamate 5-semialdehyde ⇌ NADPH + N-Acetyl-L-glutamate 5-phosphate  (chloroplast)

4. L-Aspartate-4-semialdehyde:NADP+ oxidoreductase (phosphorylating), EC 1.2.1.11
   NADP+ + Orthophosphate + Aspartate 4-semialdehyde ⇌ NADPH + H+, proton + Aspartyl-4-phosphate  (chloroplast)
   Genes: LOC117924137

5. pyruvate:pyruvate acetaldehydetransferase (decarboxylating);, EC 2.2.1.6
   2 Pyruvate + H+, proton → CO2, carbon dioxide + 2-Acetolactate  (chloroplast)
   Genes: LOC117930738 or lcl_NC_048444.1_prot_XP_034707302.1_730

6. (S)-2-Acetolactate pyruvate-lyase (carboxylating), EC 2.2.1.6
   ThPP, Thiamine pyrophosphate + 2-Acetolactate ⇌ Pyruvate + 2-(alpha-Hydroxyethyl)thiamine diphosphate  (chloroplast)
   Genes: LOC117930738 or lcl_NC_048444.1_prot_XP_034707302.1_730

7. L-alanine:2-oxoglutarate aminotransferase, EC 2.6.1.2
   alpha-Ketoglutarate, 2-Oxoglutarate + L-Alanine ⇌ Pyruvate + Glutamate  (chloroplast)
   Genes: lcl_NC_048431.1_prot_XP_034683834.1_1066 or lcl_NC_048431.1_prot_XP_034683844.1_1067 or lcl_NC_048431.1_prot_XP_034683853.1_1068 or lcl_NC_048431.1_prot_XP_034683862.1_1069 or lcl_NC_048431.1_prot_XP_034683870.1_1070

8. pyruvate:2-oxobutanoate acetaldehydetransferase (decarboxylating), EC 2.2.1.6
   Pyruvate + 2 H+, proton + 2-Oxobutanoate → CO2, carbon dioxide + (S)-2-Aceto-2-hydroxybutanoate  (chloroplast)
   Genes: LOC117930738 or lcl_NC_048444.1_prot_XP_034707302.1_730

9. (S)-2-Aceto-2-hydroxybutanoate:NADP+ oxidoreductase (isomerizing), EC 1.1.1.86
   (S)-2-Aceto-2-hydroxybutanoate ⇌ (R)-3-Hydroxy-3-methyl-2-oxopentanoate  (chloroplast)
   Genes: LOC117926726 or lcl_NC_048442.1_prot_XP_034701872.1_1540

10. (R)-2,3-Dihydroxy-3-methylpentanoate:NADP+ oxidoreductase (isomerizing), EC 1.1.1.86
   NADP+ + (R)-2,3-Dihydroxy-3-methylpentanoate ⇌ NADPH + H+, proton + (R)-3-Hydroxy-3-methyl-2-oxopentanoate  (chloroplast)
   Genes: LOC117926726 or lcl_NC_048442.1_prot_XP_034701872.1_1540

11. oxalosuccinate carboxy-lyase (2-oxoglutarate-forming), EC 1.1.1.42
   Oxalosuccinate ⇌ CO2, carbon dioxide + alpha-Ketoglutarate, 2-Oxoglutarate + 2 H+, proton  (chloroplast)
   Genes: lcl_NC_048444.1_prot_XP_034708215.1_455

12. Isocitrate:NADP+ oxidoreductase (decarboxylating), EC 1.1.1.42
   NADP+ + Isocitrate ⇌ NADPH + CO2, carbon dioxide + alpha-Ketoglutarate, 2-Oxoglutarate  (chloroplast)
   Genes: lcl_NC_048444.1_prot_XP_034708215.1_455

13. L-Aspartate:2-oxoglutarate aminotransferase, EC 2.6.1.1
   alpha-Ketoglutarate, 2-Oxoglutarate + Aspartate ⇌ Glutamate + Oxaloacetate  (chloroplast)
   Genes: LOC117913594 or LOC117918672 or lcl_NC_048434.1_prot_XP_034684491.1_828 or lcl_NC_048437.1_prot_XP_034691379.1_407 or lcl_NC_048437.1_prot_XP_034691380.1_408

14. L-Phenylalanine:2-oxoglutarate aminotransferase, EC 2.6.1.1, 2.6.1.9
   alpha-Ketoglutarate, 2-Oxoglutarate + Phenylalanine ⇌ Glutamate + Phenylpyruvate  (chloroplast)
   Genes: LOC117913594 or LOC117918672 or lcl_NC_048434.1_prot_XP_034684491.1_828 or lcl_NC_048437.1_prot_XP_034691379.1_407 or lcl_NC_048437.1_prot_XP_034691380.1_408

15. L-Leucine:2-oxoglutarate aminotransferase, EC 2.6.1.42
   alpha-Ketoglutarate, 2-Oxoglutarate + L-Leucine ⇌ Glutamate + 4-Methyl-2-oxopentanoate  (chloroplast)
   Genes: LOC117918734

16. L-Valine:2-oxoglutarate aminotransferase, EC 2.6.1.42
   alpha-Ketoglutarate, 2-Oxoglutarate + L-Valine ⇌ Glutamate + 3-Methyl-2-oxobutanoate  (chloroplast)
   Genes: LOC117918734

17. L-Isoleucine:2-oxoglutarate aminotransferase, EC 2.6.1.42
   alpha-Ketoglutarate, 2-Oxoglutarate + H+, proton + L-Isoleucine ⇌ Glutamate + (S)-3-Methyl-2-oxopentanoic acid  (chloroplast)
   Genes: LOC117918734

18. N2-Acetyl-L-ornithine:L-glutamate N-acetyltransferase, EC 2.3.1.35
   Glutamate + H+, proton + N-Acetylornithine → L-Ornithine + N-Acetyl-L-glutamate  (chloroplast)
   Genes: LOC117921321

19. acetyl-CoA:L-glutamate N-acetyltransferase, EC 2.3.1.1
   [FA0705] CoA 2:0 [Acetyl coenzyme A] + Glutamate + H+, proton ⇌ CoA + N-Acetyl-L-glutamate  (chloroplast)
   Genes: LOC117921321

20. N2-Acetyl-L-ornithine:2-oxoglutarate aminotransferase, EC 2.6.1.11
   alpha-Ketoglutarate, 2-Oxoglutarate + H+, proton + N-Acetylornithine ⇌ Glutamate + N-Acetyl-L-glutamate 5-semialdehyde  (chloroplast)
   Genes: LOC117922568

21. (S)-3-methyl-2-oxopentanoate:NAD+ 2-oxidoreductase (CoA-methylbutanoylating), EC 1.2.1.25
   NAD+ + CoA + 3 H+, proton + (S)-3-Methyl-2-oxopentanoic acid ⇌ NADH + CO2, carbon dioxide + (S)-2-Methylbutanoyl-CoA  (chloroplast)
   Genes: lcl_NC_048431.1_prot_XP_034685518.1_131 or rbcL_GeneID:38346177_ribulose
   Note: Evidence and GPR from Uniprot or BRENDA

22. (2R,3S)-3-methylmalate:NAD+ oxidoreductase, EC 1.1.1.85
   NADH + CO2, carbon dioxide + 2 H+, proton + 2-Oxobutanoate ⇌ NAD+ + D-erythro-3-Methylmalate  (chloroplast)
   Genes: lcl_NC_048442.1_prot_XP_034702459.1_555

23. acetyl-CoA:3-methyl-2-oxobutanoate C-acetyltransferase (thioester-hydrolysing, carboxymethyl-forming);, EC 2.3.3.13
   H2O, water + [FA0705] CoA 2:0 [Acetyl coenzyme A] + 3-Methyl-2-oxobutanoate → CoA + H+, proton + alpha-Isopropylmalate  (chloroplast)
   Genes: LOC117914643 or lcl_NC_048435.1_prot_XP_034685948.1_1668 or lcl_NC_048435.1_prot_XP_034685949.1_1669

24. Isocitrate:NADP+ oxidoreductase, EC 1.1.1.42
   NADP+ + 2 H+, proton + Isocitrate ⇌ NADPH + Oxalosuccinate  (chloroplast)
   Genes: lcl_NC_048444.1_prot_XP_034708215.1_455

25. 2-Isopropylmalate hydro-lyase, EC 4.2.1.33
   2 H+, proton + alpha-Isopropylmalate ⇌ H2O, water + 2-Isopropylmaleate  (chloroplast)
   Genes: At2g43090 and (lcl_NC_048435.1_prot_XP_034684960.1_1139 or lcl_NC_048435.1_prot_XP_034684961.1_1140 or lcl_NC_048438.1_prot_XP_034693443.1_192)

26. acetyl-CoA:oxaloacetate C-acetyltransferase (thioester-hydrolysing), EC 2.3.3.1, 2.3.3.3, 2.3.3.5, 2.3.3.16
   H2O, water + [FA0705] CoA 2:0 [Acetyl coenzyme A] + Oxaloacetate → CoA + H+, proton + Citrate  (chloroplast)
   Genes: lcl_NC_048443.1_prot_XP_034704625.1_42

27. 3-Isopropylmalate hydro-lyase, EC 4.2.1.33
   2 H+, proton + (2R,3S)-3-Isopropylmalate ⇌ H2O, water + 2-Isopropylmaleate  (chloroplast)
   Genes: At2g43090 and (lcl_NC_048435.1_prot_XP_034684960.1_1139 or lcl_NC_048435.1_prot_XP_034684961.1_1140 or lcl_NC_048438.1_prot_XP_034693443.1_192)

28. citrate hydro-lyase (cis-aconitate-forming), EC 4.2.1.3
   Citrate ⇌ H2O, water + cis-Aconitate  (chloroplast)
   Genes: LOC117908908 or LOC117926812 or lcl_NC_048434.1_prot_XP_034684539.1_1808 or lcl_NC_048442.1_prot_XP_034701992.1_1103 or lcl_NC_048449.1_prot_XP_034678632.1_756 or lcl_NC_048449.1_prot_XP_034678633.1_757

29. isocitrate hydro-lyase (cis-aconitate-forming), EC 4.2.1.3
   Isocitrate ⇌ H2O, water + cis-Aconitate  (chloroplast)
   Genes: LOC117908908 or LOC117926812 or lcl_NC_048434.1_prot_XP_034684539.1_1808 or lcl_NC_048442.1_prot_XP_034701992.1_1103 or lcl_NC_048449.1_prot_XP_034678632.1_756 or lcl_NC_048449.1_prot_XP_034678633.1_757

30. (R)-2,3-Dihydroxy-3-methylbutanoate hydro-lyase, EC 4.2.1.9
   (R)-2,3-dihydroxy-3-methylbutanoate ⇌ H2O, water + 3-Methyl-2-oxobutanoate  (chloroplast)
   Genes: LOC117914519 or lcl_NC_048435.1_prot_XP_034685761.1_1284

31. 2-methylmaleate hydratase;, EC 4.2.1.35
   H2O, water + 2-Methylmaleate → D-erythro-3-Methylmalate  (chloroplast)
   Genes: lcl_NC_048435.1_prot_XP_034684960.1_1139 or lcl_NC_048435.1_prot_XP_034684961.1_1140 or lcl_NC_048438.1_prot_XP_034693443.1_192
   Note: Evidence and GPR from Uniprot or BRENDA

32. rxn05109, EC 2.3.3.21
   H2O, water + Pyruvate + [FA0705] CoA 2:0 [Acetyl coenzyme A] + H+, proton → CoA + (R)-2-Methylmalate  (chloroplast)
   Genes: unknown gene
   Note: Evidence and GPR from Uniprot or BRENDA

33. (R)-2-methylmalate hydro-lyase (2-methylmaleate-forming), EC 4.2.1.35
   (R)-2-Methylmalate → H2O, water + 2-Methylmaleate  (chloroplast)
   Genes: lcl_NC_048435.1_prot_XP_034684960.1_1139 or lcl_NC_048435.1_prot_XP_034684961.1_1140 or lcl_NC_048438.1_prot_XP_034693443.1_192
   Note: Evidence and GPR from Uniprot or BRENDA

34. N2-acetyl-L-ornithine amidohydrolase, EC 3.5.1.14, 3.5.1.16
   H2O, water + N-Acetylornithine → Acetate + L-Ornithine + H+, proton  (chloroplast)
   Genes: Potri.001G143200 or Potri.003G091100
   Note: Evidence and GPR from Uniprot or BRENDA

35. (2R,3S)-3-isopropylmalate:NAD+ oxidoreductase, EC 1.1.1.85
   NAD+ + H+, proton + (2R,3S)-3-Isopropylmalate → NADH + (2S)-2-Isopropyl-3-oxosuccinate  (chloroplast)
   Genes: lcl_NC_048442.1_prot_XP_034702459.1_555

36. 2-Oxo-4-methyl-3-carboxypentanoate decarboxylation, EC 1.1.1.85
   (2S)-2-Isopropyl-3-oxosuccinate → CO2, carbon dioxide + H+, proton + 4-Methyl-2-oxopentanoate  (chloroplast)
   Genes: lcl_NC_048442.1_prot_XP_034702459.1_555

37. (R)-2,3-Dihydroxy-3-methylbutanoate:NADP+ oxidoreductase (isomerizing), EC 1.1.1.86
   NADP+ + (R)-2,3-dihydroxy-3-methylbutanoate ⇌ NADPH + H+, proton + 3-Hydroxy-3-methyl-2-oxobutanoic acid  (chloroplast)
   Genes: LOC117926726 or lcl_NC_048442.1_prot_XP_034701872.1_1540

38. 2-oxoadipate dehydrogenase complex, EC 1.2.1.-
   NAD+ + CoA + 3 H+, proton + 2-Oxoadipate → NADH + CO2, carbon dioxide + Glutaryl-CoA  (chloroplast)
   Genes: lcl_NC_048444.1_prot_XP_034708186.1_917 or lcl_NC_048447.1_prot_XP_034673032.1_547 or lcl_NC_048448.1_prot_XP_034676510.1_875 or lcl_NC_048448.1_prot_XP_034677003.1_112 or lcl_NC_048449.1_prot_XP_034677839.1_1821
   Note: Imported from aragem model, gpr from Uniprot

39. 4-methyl-2-oxopentanoate:NAD+ oxidoreductase (CoA-mehtylpropanoylating), EC 1.2.1.25
   NAD+ + CoA + 4-Methyl-2-oxopentanoate → NADH + CO2, carbon dioxide + 3-Methylbutanoyl-CoA  (chloroplast)
   Genes: Potri.T029700 or Potri.010G011300 or Potri.005G185400 or Potri.008G219650 or Potri.008G219700 or Potri.005G064000 or Potri.008G100800
   Note: Evidence and GPR from Uniprot or BRENDA

40. citrate hydroxymutase, EC 4.2.1.3
   Citrate ⇌ Isocitrate  (chloroplast)
   Genes: LOC117908908 or LOC117926812 or lcl_NC_048434.1_prot_XP_034684539.1_1808 or lcl_NC_048442.1_prot_XP_034701992.1_1103 or lcl_NC_048449.1_prot_XP_034678632.1_756 or lcl_NC_048449.1_prot_XP_034678633.1_757

41. (2R,3S)-3-isopropylmalate hydro-lyase (2-isopropylmaleate-forming), EC 4.2.1.33
   (2R,3S)-3-Isopropylmalate ⇌ alpha-Isopropylmalate  (chloroplast)
   Genes: At2g43090 and (lcl_NC_048435.1_prot_XP_034684960.1_1139 or lcl_NC_048435.1_prot_XP_034684961.1_1140 or lcl_NC_048438.1_prot_XP_034693443.1_192)

42. 2-oxoglutarate:NAD+ 2-oxidoreductase (CoA-succinylating);, EC 1.2.1.105
   NAD+ + CoA + alpha-Ketoglutarate, 2-Oxoglutarate → NADH + CO2, carbon dioxide + H+, proton + Succinyl-CoA  (chloroplast)
   Genes: lcl_NC_048435.1_prot_XP_034686260.1_123 or lcl_NC_048444.1_prot_XP_034706120.1_2336 or lcl_NC_048444.1_prot_XP_034706121.1_2337 or lcl_NC_048444.1_prot_XP_034706122.1_2338
   Note: Evidence and GPR from Uniprot or BRENDA

43. (R)-2,3-Dihydroxy-3-methylpentanoate hydro-lyase, EC 4.2.1.9
   (R)-2,3-Dihydroxy-3-methylpentanoate → H2O, water + (S)-3-Methyl-2-oxopentanoic acid  (chloroplast)
   Genes: LOC117914519 or lcl_NC_048435.1_prot_XP_034685761.1_1284

44. (2R,3S)-3-isopropylmalate:NAD+ oxidoreductase, EC 1.1.1.85
   NAD+ + (2R,3S)-3-Isopropylmalate → NADH + CO2, carbon dioxide + 4-Methyl-2-oxopentanoate  (chloroplast)
   Genes: lcl_NC_048442.1_prot_XP_034702459.1_555

45. 2-(3'-methylthio)hexylmalate hydroxymutase, EC 4.2.1.170
   2-(6'-Methylthio)hexylmalic acid → 3-(6'-Methylthio)hexylmalic acid  (chloroplast)
   Genes: lcl_NC_048435.1_prot_XP_034684960.1_1139 or lcl_NC_048435.1_prot_XP_034684961.1_1140 or lcl_NC_048438.1_prot_XP_034693443.1_192
   Note: Imported from aragem model, gpr from Uniprot

46. 2-(3'-methylthio)butylmalate hydroxymutase, EC 4.2.1.170
   2-(4'-Methylthio)butylmalic acid → 3-(4'-Methylthio)butylmalic acid  (chloroplast)
   Genes: lcl_NC_048435.1_prot_XP_034684960.1_1139 or lcl_NC_048435.1_prot_XP_034684961.1_1140 or lcl_NC_048438.1_prot_XP_034693443.1_192
   Note: Imported from aragem model, gpr from Uniprot

47. 2-(3'-methylthio)heptylmalate hydroxymutase, EC 4.2.1.170
   2-(7'-Methylthio)heptylmalic acid → 3-(7'-Methylthio)heptylmalic acid  (chloroplast)
   Genes: lcl_NC_048435.1_prot_XP_034684960.1_1139 or lcl_NC_048435.1_prot_XP_034684961.1_1140 or lcl_NC_048438.1_prot_XP_034693443.1_192
   Note: Imported from aragem model, gpr from Uniprot

48. 2-(3'-methylthio)propylmalate hydroxymutase, EC 4.2.1.170
   2-(3'-Methylthio)propylmalic acid → 3-(3'-Methylthio)propylmalic acid  (chloroplast)
   Genes: lcl_NC_048435.1_prot_XP_034684960.1_1139 or lcl_NC_048435.1_prot_XP_034684961.1_1140 or lcl_NC_048438.1_prot_XP_034693443.1_192
   Note: Imported from aragem model, gpr from Uniprot

49. 2-(3'-methylthio)pentylmalate hydroxymutase, EC 4.2.1.170
   2-(5'-Methylthio)pentylmalic acid → 3-(5'-Methylthio)pentylmalic acid  (chloroplast)
   Genes: lcl_NC_048435.1_prot_XP_034684960.1_1139 or lcl_NC_048435.1_prot_XP_034684961.1_1140 or lcl_NC_048438.1_prot_XP_034693443.1_192
   Note: Imported from aragem model, gpr from Uniprot

50. tetrahomomethionine:2-oxo-acid aminotransferase, EC 2.6.1.-
   2-Oxo-8-methylthiooctanoic acid + L-Amino acid → 2-Oxo acid + Tetrahomomethionine  (chloroplast)
   Genes: lcl_NC_048434.1_prot_XP_034684041.1_501 or lcl_NC_048434.1_prot_XP_034684491.1_828 or lcl_NC_048437.1_prot_XP_034691379.1_407 or lcl_NC_048437.1_prot_XP_034691380.1_408 or lcl_NC_048441.1_prot_XP_034700313.1_1146
   Note: Imported from aragem model, gpr from Uniprot

Subsystem: 2-Oxocarboxylic acid metabolism